# Cardiolipin Biosynthesis CL(18:1(11Z)/20:1(11Z)/22:0/22:0) (SMP0081889, PW082905)

Organism: Arabidopsis thaliana
Category: Metabolite Pathway / Metabolic

## Description
Cardiolipin (CL) is an important component of the inner mitochondrial membrane, and it is essential for the optimal function of numerous enzymes that are involved in mitochondrial energy metabolism (Wikipedia). Cardiolipin biosynthesis occurs mainly in the mitochondria. All membrane-localized enzymes are coloured dark green in the image. First, dihydroxyacetone phosphate (or glycerone phosphate) from glycolysis is used by the chloroplastic enzyme glycerol-3-phosphate dehydrogenase [NAD(+)] to synthesize sn-glycerol 3-phosphate. Second, the mitochondrial enzyme glycerol-3-phosphate acyltransferase esterifies an acyl-group to the sn-1 position of sn-glycerol 3-phosphate to form 1-acyl-sn-glycerol 3-phosphate (lysophosphatidic acid or LPA). Third, the enzyme 1-acyl-sn-glycerol-3-phosphate acyltransferase converts LPA into phosphatidic acid (PA or 1,2-diacyl-sn-glycerol 3-phosphate) by esterifying an acyl-group to the sn-2 position of the glycerol backbone. PA is then transferred to the inner mitochondrial membrane to continue cardiolipin synthesis. Fourth, magnesium-dependent phosphatidate cytidylyltransferase catalyzes the conversion of PA into CDP-diacylglycerol. Fifth, CDP-diacylglycerol--glycerol-3-phosphate 3-phosphatidyltransferase synthesizes phosphatidylglycerophosphate (PGP). Sixth, phosphatidylglycerophosphatase and protein-tyrosine phosphatase dephosphorylates PGP to form phosphatidylglycerol (PG). Last, cardiolipin synthase catalyzes the synthesis of cardiolipin by transferring a phosphatidyl group from a second CDP-diacylglycerol to PG. It requires a divalent metal cation cofactor.

## Proteins
Cardiolipin synthase (CMP-forming), mitochondrial (CLS, Q93YW7); Phosphatidate cytidylyltransferase 1 (CDS1, O04928); 1-acyl-sn-glycerol-3-phosphate acyltransferase 3 (LPAT3, Q9SYC8); Putative dual specificity protein phosphatase DSP8 (AT2G35680, Q9ZQP1); glycerol-3-phosphate acyltransferase 1 (GPAT1, Q9SHJ5); CDP-diacylglycerol--glycerol-3-phosphate 3-phosphatidyltransferase 1, chloroplastic (PGP1, O80952); Glycerol-3-phosphate dehydrogenase [NAD(+)] 1, chloroplastic (DHAPRD, Q9SCX9)

## Metabolites
CDP-DG(18:1(11Z)/20:1(11Z)); CDP-DG(22:0/22:0); CL(18:1(11Z)/20:1(11Z)/22:0/22:0); Coenzyme A; Cytidine monophosphate; Cytidine triphosphate; Dihydroxyacetone phosphate; Glycerol 3-phosphate; Gondoyl-CoA; Hydrogen Ion; LPA(18:1(11Z)/0:0); NAD; NADH; PA(18:1(11Z)/20:1(11Z)); PG(18:1(11Z)/20:1(11Z)); PGP(18:1(11Z)/20:1(11Z)); Phosphate; Pyrophosphate; Water; cis-Vaccenoyl-CoA

## Reactions
1. NADH + Dihydroxyacetone phosphate + Hydrogen Ion => NAD + Glycerol 3-phosphate; catalysed by Glycerol-3-phosphate dehydrogenase [NAD(+)], chloroplastic (DHAPRD)
2. Glycerol 3-phosphate + cis-Vaccenoyl-CoA => Coenzyme A + LPA(18:1(11Z)/0:0); catalysed by glycerol-3-phosphate acyltransferase 1 (GPAT1)
3. Gondoyl-CoA + LPA(18:1(11Z)/0:0) => Coenzyme A + PA(18:1(11Z)/20:1(11Z)); catalysed by 1-acyl-sn-glycerol-3-phosphate acyltransferase 3 (LPAT3)
4. Transport: PA(18:1(11Z)/20:1(11Z)) [Mitochondrial Outer Membrane] => PA(18:1(11Z)/20:1(11Z)) [Mitochondrial Inner Membrane]
5. Cytidine triphosphate + PA(18:1(11Z)/20:1(11Z)) => Pyrophosphate + CDP-DG(18:1(11Z)/20:1(11Z)); catalysed by Phosphatidate cytidylyltransferase 1 (CDS1); EC 2.7.7.41
6. CDP-DG(18:1(11Z)/20:1(11Z)) + Glycerol 3-phosphate => Cytidine monophosphate + PGP(18:1(11Z)/20:1(11Z)); catalysed by CDP-diacylglycerol--glycerol-3-phosphate 3-phosphatidyltransferase 1, chloroplastic (PGP1); EC 2.7.8.5
7. Water + PGP(18:1(11Z)/20:1(11Z)) => PG(18:1(11Z)/20:1(11Z)) + Phosphate; catalysed by Putative dual specificity protein phosphatase DSP8 (AT2G35680)
8. PG(18:1(11Z)/20:1(11Z)) + CDP-DG(22:0/22:0) => Cytidine monophosphate + CL(18:1(11Z)/20:1(11Z)/22:0/22:0); catalysed by Cardiolipin synthase (CMP-forming), mitochondrial (CLS)

## Linked pathways
Glycolysis via Dihydroxyacetone phosphate

## References
PMID 22409430, PMID 22303259, PMID 9628582, PMID 27862469, PMID 14593172, PMID 12897259, PMID 11130712, PMID 14993207, PMID 9085581, PMID 12068104, PMID 10617197